Transport, Inner Membrane in an organism or community that the file does not name (part 2 of 2)
Subsystem of SRR9206313.asm1 (Gibbons-Lab/2021_microbiome_course_data), a genome-scale metabolic model of an organism or community that the file does not name. It holds 223 reactions and 82 genes.
The model file names no subsystems; reactions are grouped by the subsystem or pathway that their identifiers have in BiGG, VMH, KEGG or MetaCyc, so a group may be only a fragment of its pathway.

121. Phosphatidate transport via ABC system (n-C12:0, periplasm) (PA120abcpp)
   ATP [cytosol] + H2O [cytosol] + 1,2-didodecanoyl-sn-glycerol 3-phosphate [cytosol] -> ADP [cytosol] + H+ [cytosol] + 1,2-didodecanoyl-sn-glycerol 3-phosphate [periplasm] + Phosphate [cytosol]
   Genes: k141_11_28
   MetaNetX MNXR102304

122. Phosphatidate transport via ABC system (n-C14:0, periplasm) (PA140abcpp)
   ATP [cytosol] + H2O [cytosol] + 1,2-ditetradecanoyl-sn-glycerol 3-phosphate [cytosol] -> ADP [cytosol] + H+ [cytosol] + 1,2-ditetradecanoyl-sn-glycerol 3-phosphate [periplasm] + Phosphate [cytosol]
   Genes: k141_11_28
   MetaNetX MNXR102305

123. Phosphatidate transport via ABC system (n-C14:1, periplasm) (PA141abcpp)
   ATP [cytosol] + H2O [cytosol] + 1,2-ditetradec-7-enoyl-sn-glycerol 3-phosphate [cytosol] -> ADP [cytosol] + H+ [cytosol] + 1,2-ditetradec-7-enoyl-sn-glycerol 3-phosphate [periplasm] + Phosphate [cytosol]
   Genes: k141_11_28
   MetaNetX MNXR102306

124. Phosphatidate transport via ABC system (n-C16:0, periplasm) (PA160abcpp)
   ATP [cytosol] + H2O [cytosol] + 1,2-dihexadecanoyl-sn-glycerol 3-phosphate [cytosol] -> ADP [cytosol] + H+ [cytosol] + 1,2-dihexadecanoyl-sn-glycerol 3-phosphate [periplasm] + Phosphate [cytosol]
   Genes: k141_11_28
   MetaNetX MNXR102307

125. Phosphatidate transport via ABC system (n-C16:1, periplasm) (PA161abcpp)
   ATP [cytosol] + H2O [cytosol] + 1,2-dihexadec-9-enoyl-sn-glycerol 3-phosphate [cytosol] -> ADP [cytosol] + H+ [cytosol] + 1,2-dihexadec-9-enoyl-sn-glycerol 3-phosphate [periplasm] + Phosphate [cytosol]
   Genes: k141_11_28
   MetaNetX MNXR102308

126. Phosphatidate transport via ABC system (n-C18:0, periplasm) (PA180abcpp)
   ATP [cytosol] + H2O [cytosol] + 1,2-dioctadecanoyl-sn-glycerol 3-phosphate [cytosol] -> ADP [cytosol] + H+ [cytosol] + 1,2-dioctadecanoyl-sn-glycerol 3-phosphate [periplasm] + Phosphate [cytosol]
   Genes: k141_11_28
   MetaNetX MNXR102309

127. Phosphatidate transport via ABC system (n-C18:1, periplasm) (PA181abcpp)
   ATP [cytosol] + H2O [cytosol] + 1,2-dioctadec-11-enoyl-sn-glycerol 3-phosphate [cytosol] -> ADP [cytosol] + H+ [cytosol] + 1,2-dioctadec-11-enoyl-sn-glycerol 3-phosphate [periplasm] + Phosphate [cytosol]
   Genes: k141_11_28
   MetaNetX MNXR102310

128. Phosphatidylethanolamine transport via ABC system (n-C12:0, periplasm) (PE120abcpp)
   ATP [cytosol] + H2O [cytosol] + Phosphatidylethanolamine (didodecanoyl, n-C12:0) [cytosol] -> ADP [cytosol] + H+ [cytosol] + Phosphatidylethanolamine (didodecanoyl, n-C12:0) [periplasm] + Phosphate [cytosol]
   Genes: k141_11_28
   MetaNetX MNXR102441

129. Phosphatidylethanolamine transport via ABC system (n-C14:0, periplasm) (PE140abcpp)
   ATP [cytosol] + H2O [cytosol] + Phosphatidylethanolamine (ditetradecanoyl, n-C14:0) [cytosol] -> ADP [cytosol] + H+ [cytosol] + Phosphatidylethanolamine (ditetradecanoyl, n-C14:0) [periplasm] + Phosphate [cytosol]
   Genes: k141_11_28
   MetaNetX MNXR102442

130. Phosphatidylethanolamine transport via ABC system (n-C14:1, periplasm) (PE141abcpp)
   ATP [cytosol] + H2O [cytosol] + Phosphatidylethanolamine (ditetradec-7-enoyl, n-C14:1) [cytosol] -> ADP [cytosol] + H+ [cytosol] + Phosphatidylethanolamine (ditetradec-7-enoyl, n-C14:1) [periplasm] + Phosphate [cytosol]
   Genes: k141_11_28
   MetaNetX MNXR102443

131. Phosphatidylethanolamine transport via ABC system (n-C16:0, periplasm) (PE160abcpp)
   ATP [cytosol] + H2O [cytosol] + Phosphatidylethanolamine (dihexadecanoyl, n-C16:0) [cytosol] -> ADP [cytosol] + H+ [cytosol] + Phosphatidylethanolamine (dihexadecanoyl, n-C16:0) [periplasm] + Phosphate [cytosol]
   Genes: k141_11_28
   MetaNetX MNXR102444

132. Phosphatidylethanolamine transport via ABC system (n-C16:1, periplasm) (PE161abcpp)
   ATP [cytosol] + H2O [cytosol] + Phosphatidylethanolamine (dihexadec-9enoyl, n-C16:1) [cytosol] -> ADP [cytosol] + H+ [cytosol] + Phosphatidylethanolamine (dihexadec-9enoyl, n-C16:1) [periplasm] + Phosphate [cytosol]
   Genes: k141_11_28
   MetaNetX MNXR102445

133. Phosphatidylethanolamine transport via ABC system (n-C18:0, periplasm) (PE180abcpp)
   ATP [cytosol] + H2O [cytosol] + Phosphatidylethanolamine (dioctadecanoyl, n-C18:0) [cytosol] -> ADP [cytosol] + H+ [cytosol] + Phosphatidylethanolamine (dioctadecanoyl, n-C18:0) [periplasm] + Phosphate [cytosol]
   Genes: k141_11_28
   MetaNetX MNXR102450

134. Phosphatidylethanolamine transport via ABC system (n-C18:1, periplasm) (PE181abcpp)
   ATP [cytosol] + H2O [cytosol] + Phosphatidylethanolamine (dioctadec-11-enoyl, n-C18:1) [cytosol] -> ADP [cytosol] + H+ [cytosol] + Phosphatidylethanolamine (dioctadec-11-enoyl, n-C18:1) [periplasm] + Phosphate [cytosol]
   Genes: k141_11_28
   MetaNetX MNXR102459

135. Phosphatidylglycerol transport via ABC system (n-C12:0, periplasm) (PG120abcpp)
   ATP [cytosol] + H2O [cytosol] + Phosphatidylglycerol (didodecanoyl, n-C12:0) [cytosol] -> ADP [cytosol] + H+ [cytosol] + Phosphatidylglycerol (didodecanoyl, n-C12:0) [periplasm] + Phosphate [cytosol]
   Genes: k141_11_28
   MetaNetX MNXR102516

136. Phosphatidylglycerol transport via ABC system (n-C14:0, periplasm) (PG140abcpp)
   ATP [cytosol] + H2O [cytosol] + Phosphatidylglycerol (ditetradecanoyl, n-C14:0) [cytosol] -> ADP [cytosol] + H+ [cytosol] + Phosphatidylglycerol (ditetradecanoyl, n-C14:0) [periplasm] + Phosphate [cytosol]
   Genes: k141_11_28
   MetaNetX MNXR102517

137. Phosphatidylglycerol transport via ABC system (n-C14:1, periplasm) (PG141abcpp)
   ATP [cytosol] + H2O [cytosol] + Phosphatidylglycerol (ditetradec-7-enoyl, n-C14:1) [cytosol] -> ADP [cytosol] + H+ [cytosol] + Phosphatidylglycerol (ditetradec-7-enoyl, n-C14:1) [periplasm] + Phosphate [cytosol]
   Genes: k141_11_28
   MetaNetX MNXR102518

138. Phosphatidylglycerol transport via ABC system (n-C16:0, periplasm) (PG160abcpp)
   ATP [cytosol] + H2O [cytosol] + Phosphatidylglycerol (dihexadecanoyl, n-C16:0) [cytosol] -> ADP [cytosol] + H+ [cytosol] + Phosphatidylglycerol (dihexadecanoyl, n-C16:0) [periplasm] + Phosphate [cytosol]
   Genes: k141_11_28
   MetaNetX MNXR102519

139. Phosphatidylglycerol transport via ABC system (n-C16:1, periplasm) (PG161abcpp)
   ATP [cytosol] + H2O [cytosol] + Phosphatidylglycerol (dihexadec-9-enoyl, n-C16:1) [cytosol] -> ADP [cytosol] + H+ [cytosol] + Phosphatidylglycerol (dihexadec-9-enoyl, n-C16:1) [periplasm] + Phosphate [cytosol]
   Genes: k141_11_28
   MetaNetX MNXR102520

140. Phosphatidylglycerol transport via ABC system (n-C18:0, periplasm) (PG180abcpp)
   ATP [cytosol] + H2O [cytosol] + Phosphatidylglycerol (dioctadecanoyl, n-C18:0) [cytosol] -> ADP [cytosol] + H+ [cytosol] + Phosphatidylglycerol (dioctadecanoyl, n-C18:0) [periplasm] + Phosphate [cytosol]
   Genes: k141_11_28
   MetaNetX MNXR102521

141. Phosphatidylglycerol transport via ABC system (n-C18:1, periplasm) (PG181abcpp)
   ATP [cytosol] + H2O [cytosol] + Phosphatidylglycerol (dioctadec-11-enoyl, n-C18:1) [cytosol] -> ADP [cytosol] + H+ [cytosol] + Phosphatidylglycerol (dioctadec-11-enoyl, n-C18:1) [periplasm] + Phosphate [cytosol]
   Genes: k141_11_28
   MetaNetX MNXR102524

142. Phosphatidylglycerophosphate transport via ABC system (n-C12:0, periplasm) (PGP120abcpp)
   ATP [cytosol] + H2O [cytosol] + Phosphatidylglycerophosphate (didodecanoyl, n-C12:0) [cytosol] -> ADP [cytosol] + H+ [cytosol] + Phosphatidylglycerophosphate (didodecanoyl, n-C12:0) [periplasm] + Phosphate [cytosol]
   Genes: k141_11_28
   MetaNetX MNXR102550

143. Phosphatidylglycerophosphate transport via ABC system (n-C14:0, periplasm) (PGP140abcpp)
   ATP [cytosol] + H2O [cytosol] + Phosphatidylglycerophosphate (ditetradecanoyl, n-C14:0) [cytosol] -> ADP [cytosol] + H+ [cytosol] + Phosphatidylglycerophosphate (ditetradecanoyl, n-C14:0) [periplasm] + Phosphate [cytosol]
   Genes: k141_11_28
   MetaNetX MNXR102551

144. Phosphatidylglycerophosphate transport via ABC system (n-C14:1, periplasm) (PGP141abcpp)
   ATP [cytosol] + H2O [cytosol] + Phosphatidylglycerophosphate (ditetradec-7-enoyl, n-C14:1) [cytosol] -> ADP [cytosol] + H+ [cytosol] + Phosphatidylglycerophosphate (ditetradec-7-enoyl, n-C14:1) [periplasm] + Phosphate [cytosol]
   Genes: k141_11_28
   MetaNetX MNXR102552

145. Phosphatidylglycerophosphate transport via ABC system (n-C16:0, periplasm) (PGP160abcpp)
   ATP [cytosol] + H2O [cytosol] + Phosphatidylglycerophosphate (dihexadecanoyl, n-C16:0) [cytosol] -> ADP [cytosol] + H+ [cytosol] + Phosphatidylglycerophosphate (dihexadecanoyl, n-C16:0) [periplasm] + Phosphate [cytosol]
   Genes: k141_11_28
   MetaNetX MNXR102553

146. Phosphatidylglycerophosphate transport via ABC system (n-C16:1, periplasm) (PGP161abcpp)
   ATP [cytosol] + H2O [cytosol] + Phosphatidylglycerophosphate (dihexadec-9-enoyl, n-C16:1) [cytosol] -> ADP [cytosol] + H+ [cytosol] + Phosphatidylglycerophosphate (dihexadec-9-enoyl, n-C16:1) [periplasm] + Phosphate [cytosol]
   Genes: k141_11_28
   MetaNetX MNXR102554

147. Phosphatidylglycerophosphate transport via ABC system (n-C18:0, periplasm) (PGP180abcpp)
   ATP [cytosol] + H2O [cytosol] + Phosphatidylglycerophosphate (dioctadecanoyl, n-C18:0) [cytosol] -> ADP [cytosol] + H+ [cytosol] + Phosphatidylglycerophosphate (dioctadecanoyl, n-C18:0) [periplasm] + Phosphate [cytosol]
   Genes: k141_11_28
   MetaNetX MNXR102555

148. Phosphatidylglycerophosphate transport via ABC system (n-C18:1, periplasm) (PGP181abcpp)
   ATP [cytosol] + H2O [cytosol] + Phosphatidylglycerophosphate (dioctadec-11-enoyl, n-C18:1) [cytosol] -> ADP [cytosol] + H+ [cytosol] + Phosphatidylglycerophosphate (dioctadec-11-enoyl, n-C18:1) [periplasm] + Phosphate [cytosol]
   Genes: k141_11_28
   MetaNetX MNXR102558

149. Phosphate transport in via three Na+ symporter (periplasm) (PIt7ipp)
   3 Sodium [periplasm] + Phosphate [periplasm] -> 3 Sodium [cytosol] + Phosphate [cytosol]
   Genes: k141_112_13
   MetaNetX MNXR102874

150. Inorganic diphosphatase (one proton translocation) (periplasm) (PPA_1pp), EC 3.6.1.1
   H2O [cytosol] + Diphosphate [cytosol] -> H+ [periplasm] + 2 Phosphate [cytosol]
   Genes: k141_11_2
   Rhea 24576, 24577; KEGG R00004; MetaNetX MNXR100808

151. L-Prolinylglycine (Pro-Gly) transport via ABC system (periplasm) (PROGLYabcpp)
   ATP [cytosol] + H2O [cytosol] + L-Prolinylglycine [periplasm] -> ADP [cytosol] + H+ [cytosol] + Phosphate [cytosol] + L-Prolinylglycine [cytosol]
   Genes: k141_96_334
   MetaNetX MNXR103190

152. L-proline transport via ABC system (periplasm) (PROabcpp)
   ATP [cytosol] + H2O [cytosol] + L-Proline [periplasm] -> ADP [cytosol] + H+ [cytosol] + Phosphate [cytosol] + L-Proline [cytosol]
   Genes: k141_22_5 or k141_42_8 or k141_72_33 or (k141_22_5 and k141_22_6) or (k141_22_5 and k141_22_6 and k141_22_7)
   Rhea 29815, 29816; MetaNetX MNXR103210

153. Putrescine transport via ABC system (periplasm) (PTRCabcpp), EC 3.6.3.31
   ATP [cytosol] + H2O [cytosol] + Putrescine [periplasm] -> ADP [cytosol] + H+ [cytosol] + Phosphate [cytosol] + Putrescine [cytosol]
   Genes: k141_6_6 or (k141_117_32 and k141_6_4) or (k141_6_4 and k141_6_6) or (k141_6_5 and k141_6_6) or (k141_103_15 and k141_6_4 and k141_6_5) or (k141_117_32 and k141_6_4 and k141_6_5) or (k141_6_4 and k141_6_5 and k141_6_6)
   Rhea 29995, 29996; MetaNetX MNXR103338

154. P methyltoluene passive diffusion (P_XYLtpp)
   P-methyltoluene [periplasm] -> P-methyltoluene [cytosol]
   MetaNetX MNXR103388

155. R 3 Hydroxyphenyl acid transport diffusion C100   periplasm (RHAP100tpp)
   3 Hydroxy 10 phenyldecanoic acid [periplasm] <-> 3 Hydroxy 10 phenyldecanoic acid [cytosol]

156. R 3 Hydroxyphenyl acid transport diffusion C50   periplasm (RHAP50tpp)
   3 Hydroxy 5 phenylpentanoic acic [periplasm] <-> 3 Hydroxy 5 phenylpentanoic acic [cytosol]

157. R 3 Hydroxyphenyl acid transport diffusion C60   periplasm (RHAP60tpp)
   3 Hydroxy 6 phenylhexanoic acid [periplasm] <-> 3 Hydroxy 6 phenylhexanoic acid [cytosol]

158. R 3 Hydroxyphenyl acid transport diffusion C70   periplasm (RHAP70tpp)
   3 Hydroxy 7 phenylheptanoic acid [periplasm] <-> 3 Hydroxy 7 phenylheptanoic acid [cytosol]

159. R 3 Hydroxyphenyl acid transport diffusion C80   periplasm (RHAP80tpp)
   3 Hydroxy 8 phenyloctanoic acid [periplasm] <-> 3 Hydroxy 8 phenyloctanoic acid [cytosol]

160. R 3 Hydroxyphenyl acid transport diffusion C90   periplasm (RHAP90tpp)
   3 Hydroxy 9 phenylnonanoic acid [periplasm] <-> 3 Hydroxy 9 phenylnonanoic acid [cytosol]

161. D-ribose transport via ABC system (periplasm) (RIBabcpp), EC 3.6.3.17
   ATP [cytosol] + H2O [cytosol] + D-Ribose [periplasm] -> ADP [cytosol] + H+ [cytosol] + Phosphate [cytosol] + D-Ribose [cytosol]
   Genes: k141_11_7 or k141_135_7 or k141_60_27
   Rhea 29903, 29904; MetaNetX MNXR104034

162. L-rhamnose transport via proton symport (periplasm) (RMNtpp)
   H+ [periplasm] + L-Rhamnose [periplasm] -> H+ [cytosol] + L-Rhamnose [cytosol]
   Genes: k141_33_30
   Rhea 29947, 29948; MetaNetX MNXR104041

163. Salmochelin S4 transport via ABC system periplasm (SALCHS4abcpp)
   ATP [cytosol] + H2O [cytosol] + Salmochelin-S4 [cytosol] -> ADP [cytosol] + H+ [cytosol] + Phosphate [cytosol] + Salmochelin-S4 [periplasm]
   Genes: k141_11_28
   MetaNetX MNXR104260

164. Sulfite transport via ABC system (periplasm) (SO3abcpp)
   ATP [cytosol] + H2O [cytosol] + Sulfite [periplasm] -> ADP [cytosol] + H+ [cytosol] + Phosphate [cytosol] + Sulfite [cytosol]
   Genes: k141_46_8
   MetaNetX MNXR104458

165. Sulfate transport via sodium symport (SO4t4pp_1)
   Sodium [periplasm] + Sulfate [periplasm] -> Sodium [cytosol] + Sulfate [cytosol]
   Genes: k141_60_3

166. Sucrose transport via PEP:Pyr  (periplasm) (SUCptspp)
   Phosphoenolpyruvate [cytosol] + Sucrose [periplasm] -> Pyruvate [cytosol] + Sucrose 6-phosphate [cytosol]
   Genes: k141_105_42
   MetaNetX MNXR104643

167. D-tartrate transport via proton symport (3 H) (periplasm) (TARTt2_3pp)
   3 H+ [periplasm] + D-tartrate [periplasm] -> 3 H+ [cytosol] + D-tartrate [cytosol]
   Genes: k141_50_7
   MetaNetX MNXR104725

168. Thymidine transport in via proton symport (periplasm) (THMDt2pp)
   H+ [periplasm] + Thymidine [periplasm] -> H+ [cytosol] + Thymidine [cytosol]
   Genes: k141_83_120
   Rhea 29955, 29956; MetaNetX MNXR104818

169. L-threonine transport via ABC system (periplasm) (THRabcpp)
   ATP [cytosol] + H2O [cytosol] + L-Threonine [periplasm] -> ADP [cytosol] + H+ [cytosol] + Phosphate [cytosol] + L-Threonine [cytosol]
   Genes: k141_46_6 or (k141_46_6 and k141_60_27)
   MetaNetX MNXR104849

170. Trinitrotoluene transport via diffusion  periplasm to cytosol  irreversible (TNTtpp)
   2 4 6 Trinitrotoluene [periplasm] -> 2 4 6 Trinitrotoluene [cytosol]

171. Toluene transport via diffusion (TOLtpp)
   Toluene [periplasm] -> Toluene [cytosol]
   MetaNetX MNXR104917

172. Trehalose transport via PEP:Pyr PTS (periplasm) (TREptspp), EC 2.7.1.69
   Phosphoenolpyruvate [cytosol] + Trehalose [periplasm] -> Pyruvate [cytosol] + Alpha,alpha'-Trehalose 6-phosphate [cytosol]
   Genes: k141_105_42
   MetaNetX MNXR104931

173. Tetracycline transport (TTRCYCt2pp)
   H+ [periplasm] + Tetracycline [periplasm] -> H+ [cytosol] + Tetracycline [cytosol]

174. Uric acid transporter (URATEtpp)
   H+ [periplasm] + Urate [periplasm] -> H+ [cytosol] + Urate [cytosol]
   Genes: k141_33_91

175. Uracil transport in via proton symport (periplasm) (URAt2pp)
   H+ [periplasm] + Uracil [periplasm] -> H+ [cytosol] + Uracil [cytosol]
   Genes: k141_119_121 or k141_33_91
   Rhea 29239, 29240; MetaNetX MNXR105148

176. Urea transport via facilitate diffusion (periplasm) (UREAtpp)
   Urea [periplasm] <-> Urea [cytosol]
   Genes: k141_99_166
   Rhea 32799, 32800; MetaNetX MNXR105156

177. Uridine transport in via proton symport (periplasm) (URIt2pp)
   H+ [periplasm] + Uridine [periplasm] -> H+ [cytosol] + Uridine [cytosol]
   Genes: k141_83_120
   Rhea 29951, 29952; MetaNetX MNXR105166

178. L-valine transport via ABC system (periplasm) (VALabcpp)
   ATP [cytosol] + H2O [cytosol] + L-Valine [periplasm] -> ADP [cytosol] + H+ [cytosol] + Phosphate [cytosol] + L-Valine [cytosol]
   Genes: k141_42_8 or k141_46_6 or (k141_46_6 and k141_60_27) or (k141_46_6 and k141_72_33)
   Rhea 29803, 29804; MetaNetX MNXR105187

179. Xanthine transport in via proton symport (periplasm) (XANt2pp)
   H+ [periplasm] + Xanthine [periplasm] -> H+ [cytosol] + Xanthine [cytosol]
   Genes: k141_119_121 or k141_33_91
   Rhea 29663, 29664; MetaNetX MNXR105227

180. Xanthosine transport via proton symport (periplasm) (XTSNt2rpp)
   H+ [periplasm] + Xanthosine [periplasm] -> H+ [cytosol] + Xanthosine [cytosol]
   Genes: k141_83_120
   Rhea 28939, 28940; MetaNetX MNXR105246

181. D-xylose transport in via proton symport (periplasm) (XYLt2pp)
   H+ [periplasm] + D-Xylose [periplasm] -> H+ [cytosol] + D-Xylose [cytosol]
   Genes: k141_83_56 or k141_96_36
   Rhea 28959, 28960; MetaNetX MNXR105271

182. 4-hydroxybenzoate transport out via antiporter (4HBZt3pp)
   4-Hydroxybenzoate [cytosol] + H+ [periplasm] -> 4-Hydroxybenzoate [periplasm] + H+ [cytosol]
   Genes: k141_86_5

183. UHBZ1t LPAREN pp RPAREN (UHBZ1t_pp)
   4-Hydroxybenzoate [periplasm] + H+ [periplasm] -> 4-Hydroxybenzoate [cytosol] + H+ [cytosol]
   MetaNetX MNXR105109

184. Autoinducer-2 ABC transporter (AI2abcpp)
   ATP [cytosol] + H2O [cytosol] + (2R,4S)-2-methyl-2,3,3,4-tetrahydroxytetrahydrofuran [periplasm] -> ADP [cytosol] + H+ [cytosol] + (2R,4S)-2-methyl-2,3,3,4-tetrahydroxytetrahydrofuran [cytosol] + Phosphate [cytosol]
   Genes: k141_60_27

185. Quorum signal AI-2 exporter (AI2tpp)
   (2R,4S)-2-methyl-2,3,3,4-tetrahydroxytetrahydrofuran [cytosol] -> (2R,4S)-2-methyl-2,3,3,4-tetrahydroxytetrahydrofuran [periplasm]

186. L-arabinose transport via ABC system (periplasm) (ARBabcpp), EC 3.6.3.17
   L-Arabinose [periplasm] + ATP [cytosol] + H2O [cytosol] -> ADP [cytosol] + L-Arabinose [cytosol] + H+ [cytosol] + Phosphate [cytosol]
   Genes: k141_110_18 or k141_135_7
   MetaNetX MNXR95935

187. L-arabinose transport via proton antiport (periplasm) (ARBt3ipp)
   L-Arabinose [cytosol] + H+ [periplasm] -> L-Arabinose [periplasm] + H+ [cytosol]
   Genes: k141_91_27
   MetaNetX MNXR95937

188. L-arabinose transport via proton symport (periplasm) (ARBt2rpp)
   L-Arabinose [periplasm] + H+ [periplasm] -> L-Arabinose [cytosol] + H+ [cytosol]
   Genes: k141_94_94
   MetaNetX MNXR95936

189. Arsenate reversible transport via symport (periplasm) (ASO4rt2rpp)
   Arsenate [periplasm] + H+ [periplasm] -> Arsenate [cytosol] + H+ [cytosol]
   Genes: k141_126_34
   MetaNetX MNXR96074

190. Arsenate transporter via sodium antiport (periplasm) (ASO4t4pp)
   Arsenate [cytosol] + Sodium [periplasm] -> Arsenate [periplasm] + Sodium [cytosol]
   Genes: k141_96_45
   MetaNetX MNXR96075

191. Cadmium (Cd+2) transport out via proton antiport (periplasm) (CD2t4pp)
   Cadmium [cytosol] + H+ [periplasm] + Potassium [periplasm] -> Cadmium [periplasm] + H+ [cytosol] + Potassium [cytosol]
   Genes: k141_46_135 or (k141_119_127 and k141_135_11)
   MetaNetX MNXR96498

192. Ammonium transport out via K+ antiport (periplasm) (NH4t4pp)
   Potassium [cytosol] + Ammonium [periplasm] -> Potassium [periplasm] + Ammonium [cytosol]
   Genes: k141_60_8
   MetaNetX MNXR101952

193. Cobalt transport out via proton antiporter (periplasm) (COBALTt4pp)
   Co2+ [cytosol] + H+ [periplasm] + Potassium [periplasm] -> Co2+ [periplasm] + H+ [cytosol] + Potassium [cytosol]
   Genes: k141_46_135 or (k141_119_127 and k141_135_11)
   MetaNetX MNXR96822

194. Iron(II) transport out via antiport (periplasm) (FE2t4pp)
   Fe2+ [cytosol] + H+ [periplasm] + Potassium [periplasm] -> Fe2+ [periplasm] + H+ [cytosol] + Potassium [cytosol]
   Genes: k141_46_135 or (k141_119_127 and k141_135_11)
   MetaNetX MNXR99507

195. Iron (II) transport via ABC system (GTP) (periplasm) (FE2Gabcpp)
   Fe2+ [periplasm] + GTP [cytosol] + H2O [cytosol] -> Fe2+ [cytosol] + GDP [cytosol] + H+ [cytosol] + Phosphate [cytosol]
   Genes: k141_92_10
   MetaNetX MNXR99502

196. H+/K+ gastric/non-gastric P-ATPase and ABC ATPase (periplasm) (HKtpp), EC 3.6.3.10, 3.6.3.12
   ATP [cytosol] + H2O [cytosol] + Potassium [periplasm] -> ADP [cytosol] + H+ [periplasm] + Potassium [cytosol] + Phosphate [cytosol]
   Genes: k141_51_1 and k141_51_2 and k141_51_3
   Rhea 16777, 16778; MetaNetX MNXR100657

197. Nickel transport out via antiport (periplasm) (NI2t4pp)
   H+ [periplasm] + Potassium [periplasm] + Nickel [cytosol] -> H+ [cytosol] + Potassium [cytosol] + Nickel [periplasm]
   Genes: k141_46_135 or (k141_119_127 and k141_135_11)
   MetaNetX MNXR101957

198. Zinc transport out via antiport (periplasm) (ZN2t4pp)
   H+ [periplasm] + Potassium [periplasm] + Zinc [cytosol] -> H+ [cytosol] + Potassium [cytosol] + Zinc [periplasm]
   Genes: k141_46_135 or (k141_119_127 and k141_135_11)
   MetaNetX MNXR105279

199. D-carnitine transport via ABC system (periplasm) (CRNDabcpp)
   ATP [cytosol] + D-Carnitine [periplasm] + H2O [cytosol] -> ADP [cytosol] + D-Carnitine [cytosol] + H+ [cytosol] + Phosphate [cytosol]
   Genes: (k141_22_5 and k141_22_6) or (k141_22_5 and k141_22_6 and k141_22_7)
   MetaNetX MNXR96902

200. L-carnitine/D-carnitine antiporter (periplasm) (CRNt8pp)
   D-Carnitine [cytosol] + L-Carnitine [periplasm] -> D-Carnitine [periplasm] + L-Carnitine [cytosol]
   MetaNetX MNXR96909

201. Chromate transport via ABC system (periplasm) (CRO4abcpp)
   ATP [cytosol] + Chromate [periplasm] + H2O [cytosol] -> ADP [cytosol] + Chromate [cytosol] + H+ [cytosol] + Phosphate [cytosol]
   Genes: k141_46_8
   MetaNetX MNXR96912

202. Chromate transport out via proton antiport (cytoplasm to periplasm) (CRO4t3pp)
   Chromate [cytosol] + H+ [periplasm] -> Chromate [periplasm] + H+ [cytosol]
   Genes: k141_123_10
   MetaNetX MNXR96913

203. L-cysteine export via ABC system (cytoplasm to periplasm) (CYSabc2pp), EC 3.6.3.21
   ATP [cytosol] + L-Cysteine [cytosol] + H2O [cytosol] -> ADP [cytosol] + L-Cysteine [periplasm] + H+ [cytosol] + Phosphate [cytosol]
   Genes: k141_11_28 or k141_83_162 or (k141_11_28 and k141_23_23) or (k141_23_23 and k141_6_21) or (k141_23_23 and k141_83_162)
   Rhea 29783, 29784; MetaNetX MNXR97026

204. L-cysteine uptake via ABC system (periplasm) (CYSabcpp), EC 3.6.3.21
   ATP [cytosol] + L-Cysteine [periplasm] + H2O [cytosol] -> ADP [cytosol] + L-Cysteine [cytosol] + H+ [cytosol] + Phosphate [cytosol]
   Genes: k141_11_7
   Rhea 29783, 29784; MetaNetX MNXR97025

205. D-arabinose transport via ABC system (periplasm) (DARBabcpp)
   D Arabinose [periplasm] + ATP [cytosol] + H2O [cytosol] -> ADP [cytosol] + D Arabinose [cytosol] + H+ [cytosol] + Phosphate [cytosol]
   Genes: k141_110_18
   MetaNetX MNXR95934

206. D-arabinose transport via proton antiport (periplasm) (DARBt3ipp)
   D Arabinose [cytosol] + H+ [periplasm] -> D Arabinose [periplasm] + H+ [cytosol]
   Genes: k141_91_27
   MetaNetX MNXR97149

207. D-arabinose transport via proton symport (periplasm) (DARBt2rpp)
   D Arabinose [periplasm] + H+ [periplasm] -> D Arabinose [cytosol] + H+ [cytosol]
   Genes: k141_94_94
   MetaNetX MNXR97148

208. Glycine betaine transport via ABC system (periplasm) (GLYBabcpp)
   ATP [cytosol] + Glycine betaine [periplasm] + H2O [cytosol] -> ADP [cytosol] + Glycine betaine [cytosol] + H+ [cytosol] + Phosphate [cytosol]
   Genes: k141_22_5 or (k141_22_5 and k141_22_6) or (k141_22_5 and k141_22_6 and k141_22_7)
   Rhea 32783, 32784; MetaNetX MNXR100314

209. Glycine betaine transport via proton antiport (periplasm) (GLYBt3pp)
   Glycine betaine [cytosol] + H+ [periplasm] -> Glycine betaine [periplasm] + H+ [cytosol]

210. Glycine transport in via sodium symport (periplasm) (GLYt4pp)
   Glycine [periplasm] + Sodium [periplasm] -> Glycine [cytosol] + Sodium [cytosol]
   Genes: k141_33_88
   MetaNetX MNXR100351

211. Glycine transport via facillitated diffusion (GLYtpp)
   Glycine [cytosol] <-> Glycine [periplasm]
   Genes: k141_99_166

212. Glutathione export via ABC system (cytoplasm to periplasm) (GTHRDabc2pp)
   ATP [cytosol] + Reduced glutathione [cytosol] + H2O [cytosol] -> ADP [cytosol] + Reduced glutathione [periplasm] + H+ [cytosol] + Phosphate [cytosol]
   Genes: k141_11_28 or k141_83_162 or (k141_11_28 and k141_23_23) or (k141_23_23 and k141_6_21) or (k141_23_23 and k141_83_162)
   Rhea 29787, 29788; MetaNetX MNXR100447

213. Reduced glutathione via ABC system (periplasm) (GTHRDabcpp)
   ATP [cytosol] + Reduced glutathione [periplasm] + H2O [cytosol] -> ADP [cytosol] + Reduced glutathione [cytosol] + H+ [cytosol] + Phosphate [cytosol]
   Genes: k141_108_2
   Rhea 29787, 29788; MetaNetX MNXR100448

214. L-lysine transport via ABC system (periplasm) (LYSabcpp), EC 3.6.3.21
   ATP [cytosol] + H2O [cytosol] + L-Lysine [periplasm] -> ADP [cytosol] + H+ [cytosol] + L-Lysine [cytosol] + Phosphate [cytosol]
   Genes: k141_11_7 or k141_46_8
   Rhea 29887, 29888; MetaNetX MNXR101265

215. L-lysine transport out via proton antiport (cytoplasm to periplasm) (LYSt3pp)
   H+ [periplasm] + L-Lysine [cytosol] -> H+ [cytosol] + L-Lysine [periplasm]
   Genes: k141_119_85
   MetaNetX MNXR101267

216. Melibiose transport in via symport (periplasm) (MELIBt2pp)
   H+ [periplasm] + Melibiose [periplasm] -> H+ [cytosol] + Melibiose [cytosol]
   MetaNetX MNXR138587

217. Melibiose transport in via antiport (periplasm) (MELIBt3ipp)
   H+ [periplasm] + Melibiose [cytosol] -> H+ [cytosol] + Melibiose [periplasm]
   Genes: k141_91_27
   MetaNetX MNXR138588

218. Manganese transport in via permease (no H+) (MN2tipp)
   Manganese [cytosol] -> Manganese [periplasm]
   Genes: k141_107_177

219. Manganese (Mn+2) transport in via proton symport (periplasm) (MNt2pp)
   H+ [periplasm] + Manganese [periplasm] -> H+ [cytosol] + Manganese [cytosol]
   Genes: k141_105_59 or k141_32_14
   Rhea 29007, 29008; MetaNetX MNXR101681

220. Protoheme transport via ABC system  periplasm to cytosol (PHEME2abcpp)
   ATP [cytosol] + H2O [cytosol] + Protoheme [periplasm] -> ADP [cytosol] + H+ [cytosol] + Protoheme [cytosol] + Phosphate [cytosol]
   Genes: k141_135_70 and k141_72_86

221. Protoheme transport via ABC system (periplasm) (PHEMEabcpp), EC 3.6.3.41
   ATP [cytosol] + H2O [cytosol] + Protoheme [cytosol] -> ADP [cytosol] + H+ [cytosol] + Protoheme [periplasm] + Phosphate [cytosol]
   Genes: k141_108_2
   Rhea 19261, 19262; MetaNetX MNXR102624

222. Spermidine transport via ABC system (periplasm) (SPMDabcpp), EC 3.6.3.31
   ATP [cytosol] + H2O [cytosol] + Spermidine [periplasm] -> ADP [cytosol] + H+ [cytosol] + Phosphate [cytosol] + Spermidine [cytosol]
   Genes: k141_6_6 or (k141_6_4 and k141_6_6) or (k141_6_5 and k141_6_6) or (k141_6_4 and k141_6_5 and k141_6_6)
   Rhea 29999, 30000; MetaNetX MNXR104494

223. Spermidine transport out via proton antiport (periplasm) (SPMDt3pp)
   H+ [periplasm] + Spermidine [cytosol] -> H+ [cytosol] + Spermidine [periplasm]
   Rhea 28735, 28736; MetaNetX MNXR104497